Alanine, aspartate and glutamate metabolism in Secundilactobacillus collinoides DSM 20515 = JCM 1123
Subsystem of Lactobacillus collinoides DSM 20515 = JCM 1123 (Tjmoutinho/Lactobacillus), a genome-scale metabolic model of Secundilactobacillus collinoides DSM 20515 = JCM 1123. It holds 15 reactions and 24 genes.
The model file names no subsystems; reactions are grouped by the subsystem or pathway that their identifiers have in BiGG, VMH, KEGG or MetaCyc, so a group may be only a fragment of its pathway.

- H2O + NADP + 4-Oxobutanoate -> NADPH + Succinate + 2 H+ in the cytosol. Succinate-semialdehyde:NADP+ oxidoreductase (EC 1.2.1.16, 1.2.1.79), encoded by 1423733_._4_._peg_._1265 or 1423733_._4_._peg_._2860.
- H2O + N-Acetyl-L-aspartate <-> Acetate + L-Aspartate in the cytosol. N-Acetyl-L-aspartate amidohydrolase (EC 3.5.1.15), encoded by 1423733_._4_._peg_._1046.
- H2O + ATP + L-Aspartate + L-Glutamine -> PPi + AMP + L-Glutamate + 2 H+ + L-Asparagine in the cytosol. L-aspartate:L-glutamine amido-ligase (AMP-forming) (EC 6.3.5.4), encoded by 1423733_._4_._peg_._2883.
- ATP + NH3 + L-Glutamate -> ADP + Phosphate + L-Glutamine + H+ in the cytosol. L-Glutamate:ammonia ligase (ADP-forming) (EC 6.3.1.2), encoded by 1423733_._4_._peg_._670.
- NADP + 2 L-Glutamate <-> NADPH + 2-Oxoglutarate + L-Glutamine + H+ in the cytosol. L-Glutamate:NADP+ oxidoreductase (transaminating) (EC 1.4.1.13), encoded by 1423733_._4_._peg_._2158 and 1423733_._4_._peg_._2159.
- H2O + NADP + L-Glutamate <-> NADPH + NH3 + 2-Oxoglutarate + H+ in the cytosol. L-Glutamate:NADP+ oxidoreductase (deaminating) (EC 1.4.1.3, 1.4.1.4), encoded by 1423733_._4_._peg_._2614.
- 2-Oxoglutarate + L-Aspartate <-> L-Glutamate + Oxaloacetate in the cytosol. L-Aspartate:2-oxoglutarate aminotransferase (EC 2.6.1.1), encoded by 1423733_._4_._peg_._1047 or 1423733_._4_._peg_._1144 or 1423733_._4_._peg_._1991 or 1423733_._4_._peg_._2021 or 1423733_._4_._peg_._2036 or 1423733_._4_._peg_._3006 or 1423733_._4_._peg_._3173 or 1423733_._4_._peg_._543 or 1423733_._4_._peg_._585.
- L-Glutamate + H+ -> CO2 + GABA in the cytosol. L-glutamate 1-carboxy-lyase (4-aminobutanoate-forming) (EC 4.1.1.15), encoded by 1423733_._4_._peg_._3099.
- H2O + L-Asparagine -> NH3 + L-Aspartate in the cytosol. L-Asparagine amidohydrolase (EC 3.5.1.1, 3.5.1.38), encoded by 1423733_._4_._peg_._2744.
- ATP + NH3 + L-Aspartate -> PPi + AMP + 2 H+ + L-Asparagine in the cytosol. L-Aspartate:ammonia ligase (AMP-forming) (EC 6.3.1.1, 6.3.5.4), encoded by 1423733_._4_._peg_._2419.
- ATP + L-Aspartate + Citrulline <-> PPi + AMP + 2 H+ + L-Argininosuccinate in the cytosol. L-Citrulline:L-aspartate ligase (AMP-forming) (EC 6.3.4.5), encoded by 1423733_._4_._peg_._884.
- L-Argininosuccinate <-> L-Arginine + Fumarate in the cytosol. 2-(Nomega-L-arginino)succinate arginine-lyase (fumarate-forming) (EC 4.3.2.1), encoded by 1423733_._4_._peg_._883.
- L-Aspartate <-> NH3 + Fumarate in the cytosol. L-Aspartate ammonia-lyase (EC 3.5.1.38, 4.3.1.1), encoded by 1423733_._4_._peg_._3219.
- H2O + NAD + 4-Oxobutanoate -> NADH + Succinate + 2 H+ in the cytosol. Succinate-semialdehyde:NAD+ oxidoreductase (EC 1.2.1.16, 1.2.1.24), encoded by 1423733_._4_._peg_._1265 or 1423733_._4_._peg_._2860.
- H2O + 2 ATP + CO2 + NH3 <-> 2 ADP + Phosphate + 3 H+ + Carbamoylphosphate in the cytosol. Carbon-dioxide:ammonia ligase (ADP-forming,carbamate-phosphorylating) (EC 6.3.4.16, 6.3.4.16-), encoded by 1423733_._4_._peg_._946.

Genes: 1423733_._4_._peg_._1265, 1423733_._4_._peg_._2860, 1423733_._4_._peg_._2883, 1423733_._4_._peg_._883, 1423733_._4_._peg_._1046, 1423733_._4_._peg_._2419, 1423733_._4_._peg_._670, 1423733_._4_._peg_._946, 1423733_._4_._peg_._2614, 1423733_._4_._peg_._1047, 1423733_._4_._peg_._1144, 1423733_._4_._peg_._1991, 1423733_._4_._peg_._2021, 1423733_._4_._peg_._2036, 1423733_._4_._peg_._3006, 1423733_._4_._peg_._3173, 1423733_._4_._peg_._543, 1423733_._4_._peg_._585, 1423733_._4_._peg_._3099, 1423733_._4_._peg_._884, 1423733_._4_._peg_._2158, 1423733_._4_._peg_._2159, 1423733_._4_._peg_._2744, 1423733_._4_._peg_._3219